AGORA2 Ralstonia pickettii OR214: Starch and sucrose metabolism
Organism: Ralstonia pickettii OR214
13 reactions and 7 genes.

1. Glucose-1-phosphate cytidylyltransferase (EC 2.7.7.33) (G1PCT)
   CTP + D-Glucose 1-phosphate + H+ ⇌ CDPglucose + Diphosphate  (cytosol)
   Genes: OR214_RS13970

2. glycogen synthase (ADPGlc) (GLCS1), EC 2.4.1.21
   ADP alpha-D-glucoside(2-) → ADP + Glycogen + H+  (cytosol)
   Genes: OR214_RS05130

3. maltose-6-phosphate hydrolase (MALT6PH), EC 3.2.1.122
   H2O + Maltose 6-phosphate → D-Glucose 6-phosphate + D-glucose  (cytosol)

4. alpha,alpha-trehalose-phosphate synthase (UDP-forming) (TRE6PS), EC 2.4.1.15
   D-Glucose 6-phosphate + UDPglucose → H+ + alpha,alpha-Trehalose 6-phosphate + UDP  (cytosol)
   Genes: OR214_RS03665

5. trehalose-phosphatase (TRE6PP), EC 3.1.3.12
   H2O + alpha,alpha-Trehalose 6-phosphate → phosphate + Trehalose  (cytosol)
   Genes: OR214_RS03660

6. maltose trehalose isomerase (MTI), EC 5.4.99.16
   Trehalose ⇌ Maltose  (cytosol)
   Genes: OR214_RS05140

7. Amylomaltase (maltotriose) (AMALT1), EC 2.4.1.25
   Maltose + maltotriose → D-glucose + Maltotetraose  (cytosol)
   Genes: OR214_RS05160

8. Amylomaltase (maltotetraose) (AMALT2), EC 2.4.1.25
   Maltose + Maltotetraose → D-glucose + maltopentaose  (cytosol)
   Genes: OR214_RS05160

9. Amylomaltase (maltopentaose) (AMALT3), EC 2.4.1.25
   Maltose + maltopentaose → D-glucose + Maltohexaose  (cytosol)
   Genes: OR214_RS05160

10. Amylomaltase (maltohexaose) (AMALT4), EC 2.4.1.25
   Maltose + Maltohexaose → D-glucose + maltoheptaose  (cytosol)
   Genes: OR214_RS05160

11. Alpha-Glucosidase (MALT), EC 3.2.1.20
   H2O + Maltose → 2 D-glucose  (cytosol)
   Genes: OR214_RS25010

12. Maltodextrin Glucosidase (Maltotriose) (MLTG1), EC 3.2.1.20
   H2O + maltotriose → D-glucose + Maltose  (cytosol)

13. pullulane hydrolysis by alpha-1,6 pullulanase and alpha-amylase, periplasmatic (PULLepp)
   399 H2O + pullulan (n=1200 repeat units, alpha-1,4 and alph-1,6 bounds) → 400 maltotriose  (periplasm)

Genes: OR214_RS05160, OR214_RS13970, OR214_RS05130, OR214_RS25010, OR214_RS05140, OR214_RS03660, OR214_RS03665